A KEGG organism pathway
Organism: Fuerstiella marisgermanici (Prokaryotes > Bacteria > Planctomycetota > Fuerstiella) (part 4 of 7)
Projected from a reference pathway through KEGG orthologs, so not all of it need apply to this organism.

Reaction sequence 55 (genes listed for only part of it)
2. (S)-4-Amino-5-oxopentanoate <=> 5-Aminolevulinate. Reaction R02272 (hemL, kanB), as in step 2 of reaction sequence 7.
3. 5-Aminolevulinate <=> Porphobilinogen. Reaction R00036 (hemB), as in step 3 of reaction sequence 7.
4. Porphobilinogen <=> Hydroxymethylbilane. Reaction R00084 (hemC), as in step 4 of reaction sequence 7.
5. Hydroxymethylbilane <=> Uroporphyrinogen III. Reaction R03165 (Fuma_04069, nasF), as in step 5 of reaction sequence 7.
6. Uroporphyrinogen III <=> Precorrin 2. 2 S-Adenosyl-L-methionine + Uroporphyrinogen III <=> 2 S-Adenosyl-L-homocysteine + Precorrin 2 (R03194, EC 2.1.1.107). Catalysed by uroporphyrinogen III methyltransferase / synthase: nasF.
7. Precorrin 2 <=> Sirohydrochlorin. Reaction R03947. No gene is listed for this step.
8. Sirohydrochlorin <=> Siroheme. Siroheme + 2 H+ <=> Fe2+ + Sirohydrochlorin (R02864, EC 4.99.1.4). Catalysed by sirohydrochlorin ferrochelatase: cbiX (Fuma_05043).

Reaction sequence 56
1. Chorismate <=> Anthranilate. Chorismate + Ammonia <=> Anthranilate + Pyruvate + H2O (R00985, EC 4.1.3.27). Catalysed by anthranilate synthase component I: trpE (Fuma_01041). Alternatively: Chorismate + L-Glutamine <=> Anthranilate + Pyruvate + L-Glutamate (R00986, EC 4.1.3.27). Catalysed by anthranilate synthase component I: trpE.
2. Anthranilate <=> N-(5-Phospho-D-ribosyl)anthranilate. N-(5-Phospho-D-ribosyl)anthranilate + Diphosphate <=> Anthranilate + 5-Phospho-alpha-D-ribose 1-diphosphate (R01073, EC 2.4.2.18). Catalysed by anthranilate phosphoribosyltransferase: trpD (Fuma_01688).
3. N-(5-Phospho-D-ribosyl)anthranilate <=> 1-(2-Carboxyphenylamino)-1-deoxy-D-ribulose 5-phosphate (R03509, EC 5.3.1.24). Catalysed by phosphoribosylanthranilate isomerase: trpF (Fuma_03410).
4. 1-(2-Carboxyphenylamino)-1-deoxy-D-ribulose 5-phosphate <=> Indoleglycerol phosphate. 1-(2-Carboxyphenylamino)-1-deoxy-D-ribulose 5-phosphate <=> Indoleglycerol phosphate + CO2 + H2O (R03508, EC 4.1.1.48). Catalysed by indole-3-glycerol phosphate synthase: trpC (Fuma_06385).
5. Indoleglycerol phosphate <=> L-Tryptophan. L-Serine + Indoleglycerol phosphate <=> L-Tryptophan + D-Glyceraldehyde 3-phosphate + H2O (R02722, EC 4.2.1.20). Catalysed by tryptophan synthase alpha chain: trpA (Fuma_02234); tryptophan synthase beta chain: trpB (Fuma_04779).

Reaction sequence 57 (genes listed for only part of it)
1. D-Fructose 6-phosphate <=> D-Glucosamine 6-phosphate. L-Glutamine + D-Fructose 6-phosphate <=> L-Glutamate + D-Glucosamine 6-phosphate (R00768, EC 2.6.1.16). Catalysed by glutamine---fructose-6-phosphate transaminase (isomerizing): glmS (Fuma_00401).
2. D-Glucosamine 6-phosphate <=> alpha-D-Glucosamine 1-phosphate. Reaction R02060. No gene is listed for this step.
3. alpha-D-Glucosamine 1-phosphate <=> N-Acetyl-alpha-D-glucosamine 1-phosphate. Acetyl-CoA + alpha-D-Glucosamine 1-phosphate <=> CoA + N-Acetyl-alpha-D-glucosamine 1-phosphate (R05332, EC 2.3.1.157). Catalysed by bifunctional UDP-N-acetylglucosamine pyrophosphorylase / glucosamine-1-phosphate N-acetyltransferase: glmU (Fuma_04356).
4. N-Acetyl-alpha-D-glucosamine 1-phosphate <=> UDP-N-acetyl-alpha-D-glucosamine. UTP + N-Acetyl-alpha-D-glucosamine 1-phosphate <=> Diphosphate + UDP-N-acetyl-alpha-D-glucosamine (R00416, EC 2.7.7.23). Catalysed by UDP-N-acetylglucosamine/UDP-N-acetylgalactosamine diphosphorylase: Fuma_02169; bifunctional UDP-N-acetylglucosamine pyrophosphorylase / glucosamine-1-phosphate N-acetyltransferase: glmU.
5. UDP-N-acetyl-alpha-D-glucosamine <=> UDP-N-acetyl-3-(1-carboxyvinyl)-D-glucosamine. Phosphoenolpyruvate + UDP-N-acetyl-alpha-D-glucosamine <=> UDP-N-acetyl-3-(1-carboxyvinyl)-D-glucosamine + Orthophosphate (R00660, EC 2.5.1.7). Catalysed by UDP-N-acetylglucosamine 1-carboxyvinyltransferase: murA (Fuma_00950).
6. UDP-N-acetyl-3-(1-carboxyvinyl)-D-glucosamine <=> UDP-N-acetylmuramate. UDP-N-acetylmuramate + NAD+ <=> UDP-N-acetyl-3-(1-carboxyvinyl)-D-glucosamine + NADH + H+ (R03191, EC 1.3.1.98). Catalysed by UDP-N-acetylmuramate dehydrogenase: murB (Fuma_00238). Alternatively: UDP-N-acetylmuramate + NADP+ <=> UDP-N-acetyl-3-(1-carboxyvinyl)-D-glucosamine + NADPH + H+ (R03192, EC 1.3.1.98). Catalysed by UDP-N-acetylmuramate dehydrogenase: murB.

Reaction sequence 58 (genes listed for only part of it)
1. UDP <=> dUDP. Reaction R02018 (nrdZ, nrdB), as in step 7 of reaction sequence 9.
2. dUDP <=> dUTP. Reaction R02331 (ndk), as in step 8 of reaction sequence 9.
3. dUTP <=> dUMP. Reaction R02100. No gene is listed for this step.
4. dUMP <=> dTMP. 5,10-Methylenetetrahydrofolate + dUMP + NADPH + H+ <=> Tetrahydrofolate + dTMP + NADP+ (R06613, EC 2.1.1.148). Catalysed by thymidylate synthase (FAD): thyX (Fuma_05268).
5. dTMP <=> dTDP. ATP + dTMP <=> ADP + dTDP (R02094, EC 2.7.4.9). Catalysed by dTMP kinase: tmk (Fuma_05279).
6. dTDP <=> dTTP. ATP + dTDP <=> ADP + dTTP (R02093, EC 2.7.4.6). Catalysed by nucleoside-diphosphate kinase: ndk.

Reaction sequence 59 (genes listed for only part of it)
1. Sulfur-carrier protein <=> Adenylyl-[sulfur-carrier protein]. Reaction R07459. No gene is listed for this step.
2. Adenylyl-[sulfur-carrier protein] <=> Thiocarboxy-[sulfur-carrier protein]. Reaction R07461. No gene is listed for this step.
3. New starting compound: Glycine <=> Iminoglycine. Glycine + Oxygen <=> Iminoglycine + Hydrogen peroxide (R07463, EC 1.4.3.19). Catalysed by glycine oxidase: hcnC (Fuma_05408).
4. 1-Deoxy-D-xylulose 5-phosphate + Iminoglycine + Thiocarboxy-[sulfur-carrier protein] <=> 2-[(2R,5Z)-2-Carboxy-4-methylthiazol-5(2H)-ylidene]ethyl phosphate. 1-Deoxy-D-xylulose 5-phosphate + Iminoglycine + Thiocarboxy-[sulfur-carrier protein] <=> 2-[(2R,5Z)-2-Carboxy-4-methylthiazol-5(2H)-ylidene]ethyl phosphate + Sulfur-carrier protein + 2 H2O (R10247, EC 2.8.1.10). Catalysed by thiazole synthase: thiG (Fuma_06564).
5. 2-[(2R,5Z)-2-Carboxy-4-methylthiazol-5(2H)-ylidene]ethyl phosphate <=> 2-(2-Carboxy-4-methylthiazol-5-yl)ethyl phosphate. Reaction R09977. No gene is listed for this step.
6. New starting compound: Aminoimidazole ribotide <=> 4-Amino-2-methyl-5-(phosphooxymethyl)pyrimidine. Aminoimidazole ribotide + S-Adenosyl-L-methionine <=> 4-Amino-2-methyl-5-(phosphooxymethyl)pyrimidine + 5'-Deoxyadenosine + L-Methionine + Formate + CO (R03472, EC 4.1.99.17). Catalysed by phosphomethylpyrimidine synthase: thiC (Fuma_00323).
7. 4-Amino-2-methyl-5-(phosphooxymethyl)pyrimidine <=> 4-Amino-5-hydroxymethyl-2-methylpyrimidine diphosphate. Reaction R04509. No gene is listed for this step.
8. 4-Amino-5-hydroxymethyl-2-methylpyrimidine diphosphate + 2-(2-Carboxy-4-methylthiazol-5-yl)ethyl phosphate <=> Thiamin monophosphate. 4-Amino-5-hydroxymethyl-2-methylpyrimidine diphosphate + 2-(2-Carboxy-4-methylthiazol-5-yl)ethyl phosphate <=> Thiamin monophosphate + Diphosphate + CO2 (R10712, EC 2.5.1.3). Catalysed by thiamine-phosphate pyrophosphorylase: thiE (Fuma_00374).
9. Thiamin monophosphate <=> Thiamin diphosphate. ATP + Thiamin monophosphate <=> ADP + Thiamin diphosphate (R00617, EC 2.7.4.16). Catalysed by thiamine-monophosphate kinase: thiL_1 (Fuma_00694), thiL_2 (Fuma_04028).

Reaction sequence 60 (genes listed for only part of it)
1. Oxaloacetate + Propanoyl-CoA <=> 2-Methylcitrate. 2-Methylcitrate + CoA <=> Propanoyl-CoA + Oxaloacetate + H2O (R00931, EC 2.3.3.5). Catalysed by 2-methylcitrate synthase: prpC.
2. 2-Methylcitrate <=> 2-Methyl-trans-aconitate. Reaction R11263. No gene is listed for this step.
3. 2-Methyl-trans-aconitate <=> (Z)-But-2-ene-1,2,3-tricarboxylate. Reaction R11264. No gene is listed for this step.
4. (Z)-But-2-ene-1,2,3-tricarboxylate <=> (2S,3R)-3-Hydroxybutane-1,2,3-tricarboxylate. (2S,3R)-3-Hydroxybutane-1,2,3-tricarboxylate <=> (Z)-But-2-ene-1,2,3-tricarboxylate + H2O (R04425, EC 4.2.1.99). Catalysed by aconitate hydratase A / 2-methylisocitrate dehydratase: acn.
5. (2S,3R)-3-Hydroxybutane-1,2,3-tricarboxylate <=> Succinate. Reaction R00409. No gene is listed for this step.
6. Succinate <=> Fumarate. Reaction R02164 (frdA_1, frdA_2, frdB_1, frdB_2, Fuma_00167, Fuma_04583), as in step 8 of reaction sequence 2.
7. Fumarate <=> (S)-Malate. Reaction R01082 (fumC), as in step 9 of reaction sequence 2.
8. (S)-Malate <=> Oxaloacetate. Reaction R00342 (mdh_1), as in step 10 of reaction sequence 2.

Reaction sequence 61 (genes listed for only part of it)
1. D-Glucuronate <=> D-Fructuronate (R01482, EC 5.3.1.12). Catalysed by glucuronate isomerase: uxaC (Fuma_06233).
2. D-Fructuronate <=> D-Mannonate. Reaction R02454. No gene is listed for this step.
3. D-Mannonate <=> 2-Dehydro-3-deoxy-D-gluconate. D-Mannonate <=> 2-Dehydro-3-deoxy-D-gluconate + H2O (R05606, EC 4.2.1.8). Catalysed by mannonate dehydratase: uxuA (Fuma_02197).
4. 2-Dehydro-3-deoxy-D-gluconate <=> 2-Dehydro-3-deoxy-6-phospho-D-gluconate. ATP + 2-Dehydro-3-deoxy-D-gluconate <=> ADP + 2-Dehydro-3-deoxy-6-phospho-D-gluconate (R01541, EC 2.7.1.45). Catalysed by 2-dehydro-3-deoxygluconokinase: kdgK (Fuma_03988), iolC_3 (Fuma_05347).
5. 2-Dehydro-3-deoxy-6-phospho-D-gluconate <=> Pyruvate + D-Glyceraldehyde 3-phosphate. 2-Dehydro-3-deoxy-6-phospho-D-gluconate <=> D-Glyceraldehyde 3-phosphate + Pyruvate (R05605, EC 4.1.2.14). Catalysed by 2-dehydro-3-deoxyphosphogluconate aldolase / (4S)-4-hydroxy-2-oxoglutarate aldolase: eda (Fuma_03987).

Reaction sequence 62 (genes listed for only part of it)
1. L-Valine <=> 3-Methyl-2-oxobutanoic acid. Reaction R01214 (ilvE_1, dat_1, dat_2, ilvE_2), as in step 5 of reaction sequence 3.
2. 3-Methyl-2-oxobutanoic acid <=> 2-Dehydropantoate. 5,10-Methylenetetrahydrofolate + 3-Methyl-2-oxobutanoic acid + H2O <=> Tetrahydrofolate + 2-Dehydropantoate (R01226, EC 2.1.2.11). Catalysed by 3-methyl-2-oxobutanoate hydroxymethyltransferase: panB (Fuma_06371).
3. 2-Dehydropantoate <=> (R)-Pantoate. Reaction R02472. No gene is listed for this step.
4. New starting compound: L-Aspartate <=> beta-Alanine. L-Aspartate <=> beta-Alanine + CO2 (R00489, EC 4.1.1.11). Catalysed by aspartate 1-decarboxylase: panD (Fuma_04822).
5. (R)-Pantoate + beta-Alanine <=> Pantothenate. ATP + (R)-Pantoate + beta-Alanine <=> AMP + Diphosphate + Pantothenate (R02473, EC 6.3.2.1). Catalysed by pantoate--beta-alanine ligase: panC (Fuma_05283).

Reaction sequence 63
1. Hydroxyproline <=> cis-4-Hydroxy-D-proline (R03296, EC 5.1.1.8). Catalysed by 4-hydroxyproline epimerase: Fuma_03369.
2. cis-4-Hydroxy-D-proline <=> 1-Pyrroline-4-hydroxy-2-carboxylate. cis-4-Hydroxy-D-proline + Acceptor <=> 1-Pyrroline-4-hydroxy-2-carboxylate + Reduced acceptor (R11428, EC 1.5.99.-). Catalysed by D-hydroxyproline dehydrogenase subunit beta: Fuma_03959.
3. 1-Pyrroline-4-hydroxy-2-carboxylate <=> 2,5-Dioxopentanoate. 1-Pyrroline-4-hydroxy-2-carboxylate + H2O <=> 2,5-Dioxopentanoate + Ammonia (R02280, EC 3.5.4.22). Catalysed by 1-pyrroline-4-hydroxy-2-carboxylate deaminase: dapA_1 (Fuma_04091).
4. 2,5-Dioxopentanoate <=> 2-Oxoglutarate. 2,5-Dioxopentanoate + NADP+ + H2O <=> 2-Oxoglutarate + NADPH + H+ (R00264, EC 1.2.1.26, 1.2.1.3). Catalysed by aldehyde dehydrogenase (NAD+): betB_2 (Fuma_04383); 2,5-dioxopentanoate dehydrogenase: aldH (Fuma_03966).

Reaction sequence 64 (genes listed for only part of it)
1. D-Glyceraldehyde 3-phosphate <=> (5-Formylfuran-3-yl)methyl phosphate. (5-Formylfuran-3-yl)methyl phosphate + Orthophosphate + 2 H2O <=> 2 D-Glyceraldehyde 3-phosphate (R10935, EC 4.2.3.153). Catalysed by (5-formylfuran-3-yl)methyl phosphate synthase: Fuma_01086.
2. (5-Formylfuran-3-yl)methyl phosphate <=> [5-(Aminomethyl)furan-3-yl]methyl phosphate. Reaction R11038. No gene is listed for this step.
3. [5-(Aminomethyl)furan-3-yl]methyl phosphate <=> [5-(Aminomethyl)furan-3-yl]methyl diphosphate. [5-(Aminomethyl)furan-3-yl]methyl phosphate + ATP <=> [5-(Aminomethyl)furan-3-yl]methyl diphosphate + ADP (R11039, EC 2.7.4.31). Catalysed by 5-(aminomethyl)-3-furanmethanol phosphate kinase: Fuma_01645.
4. New starting compound: L-Tyrosine <=> Tyramine. Reaction R00736. No gene is listed for this step.
5. Tyramine <=> gamma-Glutamyltyramine. ATP + Tyramine + L-Glutamate <=> ADP + Orthophosphate + gamma-Glutamyltyramine (R10902, EC 6.3.4.24). Catalysed by tyramine---L-glutamate ligase: Fuma_03108.
6. [5-(Aminomethyl)furan-3-yl]methyl diphosphate + gamma-Glutamyltyramine <=> (4-{4-[2-(gamma-L-Glutamylamino)ethyl]phenoxymethyl}furan-2-yl)methanamine. [5-(Aminomethyl)furan-3-yl]methyl diphosphate + gamma-Glutamyltyramine <=> (4-{4-[2-(gamma-L-Glutamylamino)ethyl]phenoxymethyl}furan-2-yl)methanamine + Diphosphate (R11040, EC 2.5.1.131). Catalysed by (4-(4-[2-(gamma-L-glutamylamino)ethyl]phenoxymethyl)furan-2-yl)methanamine synthase: Fuma_00148.

Reaction sequence 65
1. Chorismate <=> Prephenate (R01715, EC 5.4.99.5). Catalysed by chorismate mutase: aroH_1 (Fuma_02351); chorismate mutase / prephenate dehydratase: pheA (Fuma_02784).
2. Prephenate <=> Phenylpyruvate. Prephenate <=> Phenylpyruvate + H2O + CO2 (R01373, EC 4.2.1.51). Catalysed by chorismate mutase / prephenate dehydratase: pheA.
3. Phenylpyruvate <=> L-Phenylalanine. L-Phenylalanine + 2-Oxoglutarate <=> Phenylpyruvate + L-Glutamate (R00694, EC 2.6.1.1, 2.6.1.9). Catalysed by aspartate aminotransferase: aspC (Fuma_00303), Fuma_05447; histidinol-phosphate aminotransferase: hisC.

Reaction sequence 66 (genes listed for only part of it)
1. L-Glutamate <=> 4-Aminobutanoate. Reaction R00261. No gene is listed for this step.
2. 4-Aminobutanoate <=> Succinate semialdehyde. 4-Aminobutanoate + 2-Oxoglutarate <=> Succinate semialdehyde + L-Glutamate (R01648, EC 2.6.1.19). Catalysed by 4-aminobutyrate aminotransferase / (S)-3-amino-2-methylpropionate transaminase / 5-aminovalerate transaminase: gabT (Fuma_06382).
3. Succinate semialdehyde <=> Succinate. Succinate semialdehyde + NAD+ + H2O <=> Succinate + NADH + H+ (R00713, EC 1.2.1.16). Catalysed by succinate-semialdehyde dehydrogenase / glutarate-semialdehyde dehydrogenase: gabD_1 (Fuma_01884), gabD_2 (Fuma_03241). Alternatively: Succinate semialdehyde + NADP+ + H2O <=> Succinate + NADPH + H+ (R00714, EC 1.2.1.16, 1.2.1.79). Catalysed by succinate-semialdehyde dehydrogenase / glutarate-semialdehyde dehydrogenase: gabD_1, gabD_2.

Reaction sequence 67 (genes listed for only part of it)
1. L-Methionine <=> S-Adenosyl-L-methionine. Orthophosphate + Diphosphate + S-Adenosyl-L-methionine <=> ATP + L-Methionine + H2O (R00177, EC 2.5.1.6). Catalysed by S-adenosylmethionine synthetase: metK (Fuma_06622).
2. S-Adenosyl-L-methionine <=> S-Adenosyl-L-homocysteine. S-Adenosyl-L-methionine + DNA cytosine <=> S-Adenosyl-L-homocysteine + 5-Methylcytosine in DNA (R04858, EC 2.1.1.37). Catalysed by DNA (cytosine-5)-methyltransferase 1: ydiO (Fuma_02031), dcm (Fuma_06657).
3. S-Adenosyl-L-homocysteine <=> L-Homocysteine. S-Adenosyl-L-homocysteine + H2O <=> Adenosine + L-Homocysteine (R00192, EC 3.13.2.1). Catalysed by adenosylhomocysteinase: ahcY (Fuma_05458).
4. L-Serine + L-Homocysteine <=> L-Cystathionine. Reaction R01290. No gene is listed for this step.

Reaction sequence 68 (genes listed for only part of it)
1. D-Ribulose 5-phosphate <=> D-Arabinose 5-phosphate. D-Arabinose 5-phosphate <=> D-Ribulose 5-phosphate (R01530, EC 5.3.1.13). Catalysed by arabinose-5-phosphate isomerase: kdsD (Fuma_02738).
2. D-Arabinose 5-phosphate <=> 3-Deoxy-D-manno-octulosonate 8-phosphate. 3-Deoxy-D-manno-octulosonate 8-phosphate + Orthophosphate <=> Phosphoenolpyruvate + D-Arabinose 5-phosphate + H2O (R03254, EC 2.5.1.55). Catalysed by 2-dehydro-3-deoxyphosphooctonate aldolase (KDO 8-P synthase): kdsA (Fuma_01569).
3. 3-Deoxy-D-manno-octulosonate 8-phosphate <=> 3-Deoxy-D-manno-octulosonate. Reaction R03350. No gene is listed for this step.
4. 3-Deoxy-D-manno-octulosonate <=> CMP-3-deoxy-D-manno-octulosonate. CTP + 3-Deoxy-D-manno-octulosonate <=> Diphosphate + CMP-3-deoxy-D-manno-octulosonate (R03351, EC 2.7.7.38). Catalysed by 3-deoxy-manno-octulosonate cytidylyltransferase (CMP-KDO synthetase): kdsB (Fuma_01798).

Reaction sequence 69 (genes listed for only part of it)
1. Tetrahydrofolate <=> 5,10-Methylenetetrahydrofolate. Reaction R00945 (glyA), as in step 6 of reaction sequence 51.
2. 5,10-Methylenetetrahydrofolate <=> 5,10-Methenyltetrahydrofolate. 5,10-Methylenetetrahydrofolate + NADP+ <=> 5,10-Methenyltetrahydrofolate + NADPH (R01220, EC 1.5.1.5). Catalysed by methylenetetrahydrofolate/methylenetetrahydromethanopterin dehydrogenase (NADP+): mtdA (Fuma_03860); methylenetetrahydrofolate dehydrogenase (NADP+) / methenyltetrahydrofolate cyclohydrolase: folD (Fuma_04515).
3. 5,10-Methenyltetrahydrofolate <=> 10-Formyltetrahydrofolate. 5,10-Methenyltetrahydrofolate + H2O <=> 10-Formyltetrahydrofolate + H+ (R01655, EC 3.5.4.9). Catalysed by methylenetetrahydrofolate dehydrogenase (NADP+) / methenyltetrahydrofolate cyclohydrolase: folD.
4. 10-Formyltetrahydrofolate <=> Tetrahydrofolate. Reaction R00943. No gene is listed for this step.

Reaction sequence 70 (genes listed for only part of it)
1. Pyruvate <=> (R)-2-Methylmalate. Reaction R07399. No gene is listed for this step.
2. (R)-2-Methylmalate <=> 2-Methylmaleate. (R)-2-Methylmalate <=> 2-Methylmaleate + H2O (R03896, EC 4.2.1.35). Catalysed by 3-isopropylmalate/(R)-2-methylmalate dehydratase large subunit: leuC; 3-isopropylmalate/(R)-2-methylmalate dehydratase small subunit: leuD.
3. 2-Methylmaleate <=> D-erythro-3-Methylmalate. 2-Methylmaleate + H2O <=> D-erythro-3-Methylmalate (R03898, EC 4.2.1.35). Catalysed by 3-isopropylmalate/(R)-2-methylmalate dehydratase large subunit: leuC; 3-isopropylmalate/(R)-2-methylmalate dehydratase small subunit: leuD.
4. D-erythro-3-Methylmalate <=> 2-Oxobutanoate. 2-Oxobutanoate + CO2 + NADH + H+ <=> D-erythro-3-Methylmalate + NAD+ (R00994, EC 1.1.1.85). Catalysed by 3-isopropylmalate dehydrogenase: leuB.

Reaction sequence 71 (genes listed for only part of it)
1. D-Galactose <=> alpha-D-Galactose (R10619, EC 5.1.3.3). Catalysed by aldose 1-epimerase: mro_1 (Fuma_00239), mro_2 (Fuma_00553), galM (Fuma_01753).
2. alpha-D-Galactose <=> alpha-D-Galactose 1-phosphate. Reaction R01092. No gene is listed for this step.
3. alpha-D-Galactose 1-phosphate + UDP-glucose <=> UDP-alpha-D-galactose + D-Glucose 1-phosphate. UDP-glucose + alpha-D-Galactose 1-phosphate <=> D-Glucose 1-phosphate + UDP-alpha-D-galactose (R00955, EC 2.7.7.12). Catalysed by UDPglucose--hexose-1-phosphate uridylyltransferase: galT (Fuma_02460).
4. UDP-alpha-D-galactose <=> UDP-glucose. UDP-glucose <=> UDP-alpha-D-galactose (R00291, EC 5.1.3.2). Catalysed by UDP-glucose 4-epimerase: Fuma_00139, galE_1 (Fuma_02225), strE (Fuma_02740).

Reaction sequence 72 (genes listed for only part of it)
1. UDP-N-acetyl-alpha-D-glucosamine <=> UDP-N-acetyl-2-amino-2-deoxy-D-glucuronate. UDP-N-acetyl-alpha-D-glucosamine + 2 NAD+ + H2O <=> UDP-N-acetyl-2-amino-2-deoxy-D-glucuronate + 2 NADH + 2 H+ (R00421, EC 1.1.1.136). Catalysed by UDP-N-acetyl-D-glucosamine dehydrogenase: wbpA (Fuma_05615).
2. UDP-N-acetyl-2-amino-2-deoxy-D-glucuronate <=> UDP-N-acetyl-D-galactosaminuronic acid (R08706, EC 5.1.3.45). Catalysed by UDP-N-acetylglucosamine/UDP-N-acetyl-alpha-D-glucosaminouronate 4-epimerase: Fuma_05604.
3. From the substrate of step 1: UDP-N-acetyl-alpha-D-glucosamine <=> UDP-N-acetyl-D-galactosamine (R00418, EC 5.1.3.7). Catalysed by UDP-N-acetylglucosamine/UDP-N-acetyl-alpha-D-glucosaminouronate 4-epimerase: Fuma_05604.
4. UDP-N-acetyl-D-galactosamine <=> UDP-N-acetyl-D-galactosaminuronic acid. Reaction R06894. No gene is listed for this step.

Reaction sequence 73 (genes listed for only part of it)
1. UDP-N-acetyl-alpha-D-glucosamine <=> UDP-N-acetyl-2-amino-2-deoxy-D-glucuronate. Reaction R00421 (wbpA), as in step 1 of reaction sequence 72.
2. UDP-N-acetyl-2-amino-2-deoxy-D-glucuronate <=> UDP-2-acetamido-2-deoxy-alpha-D-ribo-hex-3-uluronate. UDP-N-acetyl-2-amino-2-deoxy-D-glucuronate + NAD+ <=> UDP-2-acetamido-2-deoxy-alpha-D-ribo-hex-3-uluronate + NADH + H+ (R10140, EC 1.1.1.335). Catalysed by UDP-N-acetyl-2-amino-2-deoxyglucuronate dehydrogenase: afr_5 (Fuma_06237).
3. UDP-2-acetamido-2-deoxy-alpha-D-ribo-hex-3-uluronate <=> UDP-2-acetamido-3-amino-2,3-dideoxy-alpha-D-glucuronate. Reaction R10141. No gene is listed for this step.
4. UDP-2-acetamido-3-amino-2,3-dideoxy-alpha-D-glucuronate <=> UDP-2,3-diacetamido-2,3-dideoxy-alpha-D-glucuronate. Acetyl-CoA + UDP-2-acetamido-3-amino-2,3-dideoxy-alpha-D-glucuronate <=> CoA + UDP-2,3-diacetamido-2,3-dideoxy-alpha-D-glucuronate (R10100, EC 2.3.1.201). Catalysed by UDP-2-acetamido-3-amino-2,3-dideoxy-glucuronate N-acetyltransferase: fdtC_2 (Fuma_05220).
5. UDP-2,3-diacetamido-2,3-dideoxy-alpha-D-glucuronate <=> UDP-2,3-diacetamido-2,3-dideoxy-alpha-D-mannuronate. Reaction R09600. No gene is listed for this step.

Reaction sequence 74 (genes listed for only part of it)
1. 3-Phospho-D-glycerate <=> 3-Phosphonooxypyruvate. 3-Phospho-D-glycerate + NAD+ <=> 3-Phosphonooxypyruvate + NADH + H+ (R01513, EC 1.1.1.95). Catalysed by D-3-phosphoglycerate dehydrogenase / 2-oxoglutarate reductase: serA_1 (Fuma_00768).
2. 3-Phosphonooxypyruvate <=> O-Phospho-L-serine. O-Phospho-L-serine + 2-Oxoglutarate <=> 3-Phosphonooxypyruvate + L-Glutamate (R04173, EC 2.6.1.52). Catalysed by phosphoserine aminotransferase: serC (Fuma_05475).
3. O-Phospho-L-serine <=> L-Serine. Reaction R00582. No gene is listed for this step.

Reaction sequence 75 (genes listed for only part of it)
1. Triacylglycerol <=> 1,2-Diacyl-sn-glycerol. Triacylglycerol + H2O <=> 1,2-Diacyl-sn-glycerol + Fatty acid (R02250, EC 3.1.1.3). Catalysed by triacylglycerol lipase: Fuma_00783, Fuma_02921.
2. 1,2-Diacyl-sn-glycerol <=> 1-Acylglycerol. 1,2-Diacyl-sn-glycerol + H2O <=> 1-Acylglycerol + Fatty acid (R02687, EC 3.1.1.3). Catalysed by triacylglycerol lipase: Fuma_00783, Fuma_02921.
3. 1-Acylglycerol <=> Glycerol. Reaction R01351. No gene is listed for this step.

Reaction sequence 76
1. Starch <=> D-Glucose 1-phosphate. Starch + Orthophosphate <=> Amylose + D-Glucose 1-phosphate (R02111, EC 2.4.1.1). Catalysed by glycogen phosphorylase: malP (Fuma_03218); 4-alpha-glucanotransferase: malQ (Fuma_03217); 4-alpha-glucanotransferase: amyA (Fuma_04017).
2. D-Glucose 1-phosphate <=> D-Glucose 6-phosphate (R08639, EC 5.4.2.2). Catalysed by phosphoglucomutase: pgcA (Fuma_00607).

Reaction sequence 77 (genes listed for only part of it)
1. L-Tryptophan <=> 7-Chloro-L-tryptophan. L-Tryptophan + FADH2 + Cl- + Oxygen + H+ <=> 7-Chloro-L-tryptophan + FAD + 2 H2O (R09570, EC 1.14.19.9). Catalysed by tryptophan 7-halogenase: rebH_1 (Fuma_01240), rebH_2 (Fuma_01246).
2. 7-Chloro-L-tryptophan <=> Monodechloroaminopyrrolnitrin. Reaction R11105. No gene is listed for this step.
3. Monodechloroaminopyrrolnitrin <=> Aminopyrrolnitrin. Monodechloroaminopyrrolnitrin + FADH2 + Cl- + Oxygen + H+ <=> Aminopyrrolnitrin + FAD + 2 H2O (R11106, EC 1.14.19.-). Catalysed by tetracycline 7-halogenase / FADH2 O2-dependent halogenase: Fuma_06477.
4. Aminopyrrolnitrin <=> Pyrrolnitrin. Reaction R11107. No gene is listed for this step.

Reaction sequence 78 (genes listed for only part of it)
1. D-Glucose 1-phosphate <=> dTDP-glucose. dTTP + D-Glucose 1-phosphate <=> Diphosphate + dTDP-glucose (R02328, EC 2.7.7.24). Catalysed by glucose-1-phosphate thymidylyltransferase: rmlA (Fuma_05164).
2. dTDP-glucose <=> dTDP-4-oxo-6-deoxy-D-glucose. dTDP-glucose <=> dTDP-4-oxo-6-deoxy-D-glucose + H2O (R06513, EC 4.2.1.46). Catalysed by dTDP-glucose 4,6-dehydratase: rffG_2 (Fuma_05163), Fuma_05431.
3. dTDP-4-oxo-6-deoxy-D-glucose <=> dTDP-4-dehydro-beta-L-rhamnose. Reaction R06514. No gene is listed for this step.
4. dTDP-4-dehydro-beta-L-rhamnose <=> dTDP-L-rhamnose. Reaction R02777. No gene is listed for this step.

Reaction sequence 79 (genes listed for only part of it)
1. GMP <=> Guanosine. GMP + H2O <=> Guanosine + Orthophosphate (R01227, EC 3.1.3.5). Catalysed by 5'-nucleotidase: nagD (Fuma_00350); 5'/3'-nucleotidase: surE (Fuma_04350).
2. Guanosine <=> Guanine. Guanosine + Orthophosphate <=> Guanine + alpha-D-Ribose 1-phosphate (R02147, EC 2.4.2.1). Catalysed by purine-nucleoside phosphorylase: punA_1 (Fuma_00418), punA_2 (Fuma_05865).
3. Guanine <=> Xanthine. Reaction R01676. No gene is listed for this step.
4. Xanthine <=> Urate. Reaction R02103 or R02107. No gene is listed for this step.

Further reactions
trans-Hexadec-2-enoyl-CoA <=> (S)-3-Hydroxyhexadecanoyl-CoA. (S)-3-Hydroxyhexadecanoyl-CoA <=> trans-Hexadec-2-enoyl-CoA + H2O (R04738, EC 4.2.1.17). Catalysed by 3-hydroxyacyl-CoA dehydrogenase / enoyl-CoA hydratase / 3-hydroxybutyryl-CoA epimerase: fadJ (Fuma_00227).
(S)-3-Hydroxyhexadecanoyl-CoA <=> 3-Oxopalmitoyl-CoA. (S)-3-Hydroxyhexadecanoyl-CoA + NAD+ <=> 3-Oxopalmitoyl-CoA + NADH + H+ (R04737, EC 1.1.1.35). Catalysed by 3-hydroxyacyl-CoA dehydrogenase / enoyl-CoA hydratase / 3-hydroxybutyryl-CoA epimerase: fadJ.
trans-Tetradec-2-enoyl-CoA <=> (S)-3-Hydroxytetradecanoyl-CoA. (S)-3-Hydroxytetradecanoyl-CoA <=> trans-Tetradec-2-enoyl-CoA + H2O (R04740, EC 4.2.1.17). Catalysed by 3-hydroxyacyl-CoA dehydrogenase / enoyl-CoA hydratase / 3-hydroxybutyryl-CoA epimerase: fadJ.
(S)-3-Hydroxytetradecanoyl-CoA <=> 3-Oxotetradecanoyl-CoA. (S)-3-Hydroxytetradecanoyl-CoA + NAD+ <=> 3-Oxotetradecanoyl-CoA + NADH (R04739, EC 1.1.1.35). Catalysed by 3-hydroxyacyl-CoA dehydrogenase / enoyl-CoA hydratase / 3-hydroxybutyryl-CoA epimerase: fadJ.
2-trans-Dodecenoyl-CoA <=> (S)-3-Hydroxydodecanoyl-CoA. (S)-3-Hydroxydodecanoyl-CoA <=> 2-trans-Dodecenoyl-CoA + H2O (R04170, EC 4.2.1.17). Catalysed by 3-hydroxyacyl-CoA dehydrogenase / enoyl-CoA hydratase / 3-hydroxybutyryl-CoA epimerase: fadJ.
(S)-3-Hydroxydodecanoyl-CoA <=> 3-Oxododecanoyl-CoA. (S)-3-Hydroxydodecanoyl-CoA + NAD+ <=> 3-Oxododecanoyl-CoA + NADH + H+ (R04741, EC 1.1.1.35). Catalysed by 3-hydroxyacyl-CoA dehydrogenase / enoyl-CoA hydratase / 3-hydroxybutyryl-CoA epimerase: fadJ.
trans-Dec-2-enoyl-CoA <=> (S)-Hydroxydecanoyl-CoA. (S)-Hydroxydecanoyl-CoA <=> trans-Dec-2-enoyl-CoA + H2O (R04744, EC 4.2.1.17). Catalysed by 3-hydroxyacyl-CoA dehydrogenase / enoyl-CoA hydratase / 3-hydroxybutyryl-CoA epimerase: fadJ.
trans-Oct-2-enoyl-CoA <=> (S)-3-Hydroxyoctanoyl-CoA. (S)-3-Hydroxyoctanoyl-CoA <=> trans-Oct-2-enoyl-CoA + H2O (R04746, EC 4.2.1.17). Catalysed by 3-hydroxyacyl-CoA dehydrogenase / enoyl-CoA hydratase / 3-hydroxybutyryl-CoA epimerase: fadJ.
(S)-3-Hydroxyoctanoyl-CoA <=> 3-Oxooctanoyl-CoA. (S)-3-Hydroxyoctanoyl-CoA + NAD+ <=> 3-Oxooctanoyl-CoA + NADH + H+ (R04745, EC 1.1.1.35). Catalysed by 3-hydroxyacyl-CoA dehydrogenase / enoyl-CoA hydratase / 3-hydroxybutyryl-CoA epimerase: fadJ.
trans-Hex-2-enoyl-CoA <=> (S)-Hydroxyhexanoyl-CoA. (S)-Hydroxyhexanoyl-CoA <=> trans-Hex-2-enoyl-CoA + H2O (R04749, EC 4.2.1.17). Catalysed by 3-hydroxyacyl-CoA dehydrogenase / enoyl-CoA hydratase / 3-hydroxybutyryl-CoA epimerase: fadJ.
(S)-Hydroxyhexanoyl-CoA <=> 3-Oxohexanoyl-CoA. (S)-Hydroxyhexanoyl-CoA + NAD+ <=> 3-Oxohexanoyl-CoA + NADH + H+ (R04748, EC 1.1.1.35). Catalysed by 3-hydroxyacyl-CoA dehydrogenase / enoyl-CoA hydratase / 3-hydroxybutyryl-CoA epimerase: fadJ.
3-Oxohexanoyl-CoA <=> Butanoyl-CoA + Acetyl-CoA. Acetyl-CoA + Butanoyl-CoA <=> CoA + 3-Oxohexanoyl-CoA (R01177, EC 2.3.1.9). Catalysed by acetyl-CoA C-acetyltransferase: Fuma_00226, thlA (Fuma_03275).
Crotonoyl-CoA <=> (S)-3-Hydroxybutanoyl-CoA. (S)-3-Hydroxybutanoyl-CoA <=> Crotonoyl-CoA + H2O (R03026, EC 4.2.1.17). Catalysed by 3-hydroxyacyl-CoA dehydrogenase / enoyl-CoA hydratase / 3-hydroxybutyryl-CoA epimerase: fadJ.
(S)-3-Hydroxybutanoyl-CoA <=> Acetoacetyl-CoA. (S)-3-Hydroxybutanoyl-CoA + NAD+ <=> Acetoacetyl-CoA + NADH + H+ (R01975, EC 1.1.1.35). Catalysed by 3-hydroxyacyl-CoA dehydrogenase / enoyl-CoA hydratase / 3-hydroxybutyryl-CoA epimerase: fadJ.
Acetoacetyl-CoA <=> Acetyl-CoA. 2 Acetyl-CoA <=> CoA + Acetoacetyl-CoA (R00238, EC 2.3.1.9). Catalysed by acetyl-CoA C-acetyltransferase: Fuma_00226, thlA.
3-Hydroxypropionyl-CoA <=> Propenoyl-CoA. 3-Hydroxypropionyl-CoA <=> Propenoyl-CoA + H2O (R03045, EC 4.2.1.17). Catalysed by 3-hydroxyacyl-CoA dehydrogenase / enoyl-CoA hydratase / 3-hydroxybutyryl-CoA epimerase: fadJ.
2-Oxoglutarate <=> L-Glutamate. L-Glutamate + NADP+ + H2O <=> 2-Oxoglutarate + Ammonia + NADPH + H+ (R00248, EC 1.4.1.13, 1.4.1.3). Catalysed by glutamate dehydrogenase (NAD(P)+): gdhA (Fuma_06344); glutamate synthase (NADPH) large chain: gltB_2 (Fuma_02378); glutamate synthase (NADPH) small chain: gltB_3 (Fuma_02379).
D-Erythrose 4-phosphate + Glycerone phosphate <=> Sedoheptulose 1,7-bisphosphate. Sedoheptulose 1,7-bisphosphate <=> Glycerone phosphate + D-Erythrose 4-phosphate (R01829, EC 4.1.2.13). Catalysed by fructose-bisphosphate aldolase, class II: fba; fructose-bisphosphate aldolase, class I: fbaB.
5'-Methylthioadenosine <=> 5-Methylthio-D-ribose. 5'-Methylthioadenosine + H2O <=> Adenine + 5-Methylthio-D-ribose (R01401, EC 3.2.2.9). Catalysed by adenosylhomocysteine nucleosidase: Fuma_05474.
S-Methyl-5-thio-D-ribose 1-phosphate <=> S-Methyl-5-thio-D-ribulose 1-phosphate (R04420, EC 5.3.1.23). Catalysed by methylthioribose-1-phosphate isomerase: mtnA (Fuma_06376).
2-Methyl-6-phytylquinol <=> 2,3-Dimethyl-5-phytylquinol. 2-Methyl-6-phytylquinol + S-Adenosyl-L-methionine <=> 2,3-Dimethyl-5-phytylquinol + S-Adenosyl-L-homocysteine (R07501, EC 2.1.1.295). Catalysed by MPBQ/MSBQ methyltransferase: rebM (Fuma_01242).
6-Geranylgeranyl-2-methylbenzene-1,4-diol <=> 6-Geranylgeranyl-2,3-dimethylbenzene-1,4-diol. S-Adenosyl-L-methionine + 6-Geranylgeranyl-2-methylbenzene-1,4-diol <=> S-Adenosyl-L-homocysteine + 6-Geranylgeranyl-2,3-dimethylbenzene-1,4-diol (R10710, EC 2.1.1.295). Catalysed by MPBQ/MSBQ methyltransferase: rebM.
trans-Anhydromevalonate 5-phosphate <=> Isopentenyl phosphate. trans-Anhydromevalonate 5-phosphate <=> Isopentenyl phosphate + CO2 (R12895, EC 4.1.1.126). Catalysed by flavin prenyltransferase: Fuma_01986.

This pathway is Metabolic pathways - Fuerstiella marisgermanici.
KEGG pathway fmr01100
